Path2Models BMID000000140605: Fatty acid elongation
Organism: Legionella pneumophila (strain Paris)
25 reactions and 11 genes.
The model assigns no subsystems; reactions are grouped by the KEGG pathway of their KEGG reaction, so a group may be only a fragment of its pathway. Arrows are two-way because the pipeline did not curate directions.

reaction | equation | compartment | EC | gene rule | PMID
MNXR343_i: butanoyl-CoA:acetyl-CoA C-butanoyltransferase | CoA + 3-oxohexanoyl-CoA <-> acetyl-CoA(4-) + butanoyl-CoA | intracellular | 2.3.1.155, 2.3.1.16, 2.3.1.9 | lpp1555 or lpp1788 or lpp1307 | -
MNXR344_i: Hexanoyl-CoA:acetyl-CoA C-acyltransferase | CoA + 3-oxooctanoyl-CoA <-> acetyl-CoA(4-) + hexanoyl-CoA | intracellular | 2.3.1.155, 2.3.1.16, 2.3.1.9 | lpp1307 | -
MNXR345_i: Octanoyl-CoA:acetyl-CoA C-acyltransferase | CoA + 3-oxodecanoyl-CoA <-> acetyl-CoA(4-) + octanoyl-CoA(4-) | intracellular | 2.3.1.155, 2.3.1.16, 2.3.1.9 | lpp1307 | -
MNXR346_i: Decanoyl-CoA:acetyl-CoA C-acyltransferase | CoA + 3-oxolauroyl-CoA <-> acetyl-CoA(4-) + decanoyl-CoA | intracellular | 2.3.1.155, 2.3.1.16, 2.3.1.9 | lpp1307 | -
MNXR347_i: Lauroyl-CoA:acetyl-CoA C-acyltransferase | CoA + 3-oxotetradecanoyl-CoA <-> acetyl-CoA(4-) + lauroyl-CoA(4-) | intracellular | 2.3.1.155, 2.3.1.16, 2.3.1.9 | lpp1307 | -
MNXR348_i: myristoyl-CoA:acetylCoA C-myristoyltransferase | CoA + 3-oxopalmitoyl-CoA(4-) <-> acetyl-CoA(4-) + myristoyl-CoA(4-) | intracellular | 2.3.1.155, 2.3.1.16, 2.3.1.9 | lpp1307 | -
MNXR15513_i: trans-Tetradec-2-enoyl-CoA reductase | H(+) + NADPH + trans-tetradec-2-enoyl-CoA <-> myristoyl-CoA(4-) + NADP(+) | intracellular | 1.3.1.38, 1.3.1.8 | lpp1691 | -
MNXR14765_i: hexadecanoyl-CoA:NADP+ trans-2-oxidoreductase | H(+) + (E)-hexadec-2-enoyl-CoA + NADPH <-> NADP(+) + palmitoyl-CoA | intracellular | 1.3.1.38, 1.3.1.8 | lpp1691 | -
MNXR15466_i: trans-Dodec-2-enoyl-CoA reductase | H(+) + NADPH + trans-dodec-2-enoyl-CoA(4-) <-> lauroyl-CoA(4-) + NADP(+) | intracellular | 1.3.1.38, 1.3.1.8 | lpp1691 | -
MNXR15771_i: trans-Dec-2-enoyl-CoA reductase | H(+) + trans-dec-2-enoyl-CoA + NADPH <-> decanoyl-CoA + NADP(+) | intracellular | 1.3.1.38, 1.3.1.8 | lpp1691 | -
MNXR11079_i: trans-Oct-2-enoyl-CoA reductase | H(+) + NADPH + trans-oct-2-enoyl-CoA <-> octanoyl-CoA(4-) + NADP(+) | intracellular | 1.3.1.38, 1.3.1.8 | lpp1691 | -
MNXR11078_i: trans-Hex-2-enoyl-CoA reductase | H(+) + NADPH + trans-hex-2-enoyl-CoA <-> NADP(+) + hexanoyl-CoA | intracellular | 1.3.1.38, 1.3.1.8 | lpp0931 or lpp1691 | -
MNXR1988_i: Palmitoyl-CoA hydrolase | H2O + palmitoyl-CoA <-> H(+) + palmitate + CoA | intracellular | 3.1.2.2, 3.1.2.22 | lpp2890 or lpp1128 or lpp1511 or lpp2182 | -
MNXR2901_i: (S)-hydroxyhexanoyl-CoA:NAD+ oxidoreductase | H(+) + NADH(2-) + 3-oxohexanoyl-CoA <-> (S)-3-hydroxyhexanoyl-CoA + NAD(+) | intracellular | 1.1.1.211, 1.1.1.35 | lpp1306 or lpp1554 | -
MNXR1866_i: (S)-Hydroxyhexanoyl-CoA hydro-lyase | H2O + trans-hex-2-enoyl-CoA <-> (S)-3-hydroxyhexanoyl-CoA | intracellular | 4.2.1.-, 4.2.1.17, 4.2.1.74 | lpp1554 | -
MNXR2902_i: (S)-hydroxyoctanoyl-CoA:NAD+ oxidoreductase | H(+) + NADH(2-) + 3-oxooctanoyl-CoA <-> (S)-3-hydroxyoctanoyl-CoA + NAD(+) | intracellular | 1.1.1.211, 1.1.1.35 | lpp1306 or lpp1554 | -
MNXR1867_i: (S)-Hydroxyoctanoyl-CoA hydro-lyase | H2O + trans-oct-2-enoyl-CoA <-> (S)-3-hydroxyoctanoyl-CoA | intracellular | 4.2.1.17, 4.2.1.74 | lpp1554 | -
MNXR2903_i: (S)-hydroxydecanoyl-CoA:NAD+ oxidoreductase | H(+) + NADH(2-) + 3-oxodecanoyl-CoA <-> (S)-3-hydroxydecanoyl-CoA + NAD(+) | intracellular | 1.1.1.211, 1.1.1.35 | lpp1306 or lpp1554 | -
MNXR1868_i: (S)-Hydroxydecanoyl-CoA hydro-lyase | H2O + trans-dec-2-enoyl-CoA <-> (S)-3-hydroxydecanoyl-CoA | intracellular | 4.2.1.17, 4.2.1.74 | lpp1554 | -
MNXR2904_i: (S)-3-hydroxydodecanoyl-CoA:NAD+ oxidoreductase | H(+) + NADH(2-) + 3-oxolauroyl-CoA <-> (S)-3-hydroxylauroyl-CoA + NAD(+) | intracellular | 1.1.1.211, 1.1.1.35 | lpp1306 or lpp1554 | -
MNXR1869_i: (S)-3-Hydroxydodecanoyl-CoA hydro-lyase | H2O + trans-dodec-2-enoyl-CoA(4-) <-> (S)-3-hydroxylauroyl-CoA | intracellular | 4.2.1.17, 4.2.1.74 | lpp1554 | -
MNXR2905_i: (S)-3-Hydroxytetradecanoyl-CoA:NAD+ oxidoreductase | H(+) + NADH(2-) + 3-oxotetradecanoyl-CoA <-> (S)-3-hydroxytetradecanoyl-CoA + NAD(+) | intracellular | 1.1.1.211, 1.1.1.35 | lpp1306 or lpp1554 | -
MNXR1870_i: (S)-3-Hydroxytetradecanoyl-CoA hydro-lyase | H2O + trans-tetradec-2-enoyl-CoA <-> (S)-3-hydroxytetradecanoyl-CoA | intracellular | 4.2.1.17, 4.2.1.74 | lpp1554 | -
MNXR2906_i: (S)-3-Hydroxyhexadecanoyl-CoA:NAD+ oxidoreductase | H(+) + NADH(2-) + 3-oxopalmitoyl-CoA(4-) <-> NAD(+) + (S)-3-hydroxypalmitoyl-CoA | intracellular | 1.1.1.211, 1.1.1.35 | lpp1306 or lpp1554 | -
MNXR1871_i: (S)-3-Hydroxyhexadecanoyl-CoA hydro-lyase | H2O + (E)-hexadec-2-enoyl-CoA <-> (S)-3-hydroxypalmitoyl-CoA | intracellular | 4.2.1.17, 4.2.1.74 | lpp1554 | -

Genes: lpp1555, lpp1788, lpp1307, lpp1306, lpp1554, lpp2890, lpp1128, lpp1511, lpp2182, lpp1691, lpp0931